faecalibacterium_taiwanense (brovolia/bacmodel): Pyrimidine metabolism
Organism: Faecalibacterium taiwanense
6 reactions and 8 genes.
The model file names no subsystems; reactions are grouped by the subsystem or pathway that their identifiers have in BiGG, VMH, KEGG or MetaCyc, so a group may be only a fragment of its pathway.

reaction | equation | compartment | EC | gene rule | PMID
DCMP deaminase | DCMP + H2O + H+ -> DUMP + Ammonium | cytosol | 3.5.4.12 | DHCEFBOC_01735 | -
Thymidylate synthase (FAD dependent) | DUMP + H+ + 5,10-Methylenetetrahydrofolate + NADPH -> DTMP + NADP+ + 5,6,7,8-Tetrahydrofolate | cytosol | 2.1.1.148 | DHCEFBOC_00917 or DHCEFBOC_01044 | -
Pyrimidine-nucleoside phosphorylase (cytosine) | Cytosine + Alpha-D-Ribose 1-phosphate <-> Cytidine + Phosphate | cytosol | 2.4.2.2 | DHCEFBOC_00680 | -
ITP:cytidine 5'-phosphotransferase | Cytidine + ITP -> CMP + H+ + IDP | cytosol | 2.7.1.48 | DHCEFBOC_01530 | -
Pyruvate kinase(5) | H+ + IDP + Phosphoenolpyruvate -> ITP + Pyruvate | cytosol | 2.7.1.40 | DHCEFBOC_00382 or DHCEFBOC_00667 | -
Uridine kinase (ITP:Uridine) | ITP + Uridine -> H+ + IDP + UMP | cytosol | 2.7.1.48 | DHCEFBOC_00696 or DHCEFBOC_01530 | -